One subsystem of iMM904SL (BioSystemsUM/MEWpy), a genome-scale metabolic model of Saccharomyces cerevisiae S288C: 20 reactions and 17 genes.
The model file names no subsystems; reactions are grouped by the subsystem or pathway that their identifiers have in BiGG, VMH, KEGG or MetaCyc, so a group may be only a fragment of its pathway.

1. Dihydroneopterin aldolase, EC 4.1.2.25
   Dihydroneopterin → Glycolaldehyde + H + 2 Amino 4 hydroxy 6 hydroxymethyl 7 8 dihydropteridine  (mitochondrion)
   Genes: FOL1 [YNL256W]

2. Dihydropteroate synthase  mitochondrial, EC 2.5.1.15
   4 Aminobenzoate + 2 Amino 4 hydroxy 6 hydroxymethyl 7 8 dihydropteridine → H2O + Dihydropteroate  (mitochondrion)
   Genes: FOL1 [YNL256W]

3. 2 amino 4 hydroxy 6 hydroxymethyldihydropteridine diphosphokinase  mitochondrial, EC 2.7.6.3
   ATP + 2 Amino 4 hydroxy 6 hydroxymethyl 7 8 dihydropteridine → H + AMP + 2 Amino 4 hydroxy 6 hydroxymethyl 7 8 dihydropteridine diphosphate  (mitochondrion)
   Genes: FOL1 [YNL256W]

4. Dihydropteroate synthase  mitochondrial, EC 2.5.1.15
   4 Aminobenzoate + 2 Amino 4 hydroxy 6 hydroxymethyl 7 8 dihydropteridine diphosphate → Dihydropteroate + Diphosphate  (mitochondrion)
   Genes: FOL1 [YNL256W]

5. Aspartate oxidase, EC 1.4.3.16
   FAD [mitochondrion] + L Aspartate [cytoplasm] → Iminoaspartate [cytoplasm] + FADH2 [mitochondrion] + H [cytoplasm]

6. 5 Formyltetrahydrofolate10 Formyltetrahydrofolate isomerase
   H2O + 5 Formyltetrahydrofolate + ATP → ADP + Phosphate + 10 Formyltetrahydrofolate + H  (cytoplasm)

7. Methenyltetrahydrofolate cyclohydrolase, EC 3.5.4.9
   H2O + 5 10 Methenyltetrahydrofolate ⇌ 10 Formyltetrahydrofolate + H  (cytoplasm)
   Genes: ADE3 [YGR204W]

8. Methylenetetrahydrofolate dehydrogenase  NAD, EC 1.5.1.5
   5 10 Methylenetetrahydrofolate + NAD+ → Nicotinamide adenine dinucleotide reduced + 5 10 Methenyltetrahydrofolate  (cytoplasm)
   Genes: MTD1 [YKR080W]

9. Methylenetetrahydrofolate dehydrogenase (NADP), EC 1.5.1.5
   5 10 Methylenetetrahydrofolate + NADP+ ⇌ Nicotinamide adenine dinucleotide phosphate reduced + 5 10 Methenyltetrahydrofolate  (cytoplasm)
   Genes: ADE3 [YGR204W]

10. Dihydrofolate reductase  mitochondrial, EC 1.5.1.3
   7 8 Dihydrofolate + H + Nicotinamide adenine dinucleotide phosphate reduced → 5 6 7 8 Tetrahydrofolate + NADP+  (mitochondrion)
   Genes: DFR1 [YOR236W]

11. Formate tetrahydrofolate ligase  mitochondrial irreversible, EC 6.3.4.3
   5 6 7 8 Tetrahydrofolate + Formate + ATP → Phosphate + ADP + 10 Formyltetrahydrofolate  (mitochondrion)
   Genes: MIS1 [YBR084W]

12. Methenyltetrahydrifikate cyclohydrolase  mitochondrial, EC 3.5.4.9
   H2O + 5 10 Methenyltetrahydrofolate ⇌ H + 10 Formyltetrahydrofolate  (mitochondrion)
   Genes: MIS1 [YBR084W]

13. 5 10 methylenetetrahydrofolatereductase  NADPH, EC 1.5.1.20
   5 10 Methylenetetrahydrofolate + Nicotinamide adenine dinucleotide phosphate reduced + 2 H → 5 Methyltetrahydrofolate + NADP+  (cytoplasm)
   Genes: MET12 [YPL023C] or MET13 [YGL125W]

14. Alkaline phosphatase  Dihydroneopterin, EC 3.1.3.1
   2 Amino 4 hydroxy 6 erythro 1 2 3 trihydroxypropyl dihydropteridine triphosphate + 3 H2O → 3 Phosphate + Dihydroneopterin + 2 H  (cytoplasm)
   Genes: PHO8 [YDR481C]

15. TetrahydrofolateL glutamate gamma ligase  ADP forming, EC 6.3.2.17
   5 6 7 8 Tetrahydrofolate + L Glutamate + ATP ⇌ ADP + Phosphate + H + Tetrahydrofolyl Glu 2  (cytoplasm)
   Genes: (RMA1 [YKL132C] or MET7 [YOR241W]) or FOL3 [YMR113W]

16. Formate-tetrahydrofolate ligase, EC 6.3.4.3
   5 6 7 8 Tetrahydrofolate + Formate + ATP → ADP + Phosphate + 10 Formyltetrahydrofolate  (cytoplasm)
   Genes: ADE3 [YGR204W]

17. Methylenetetrahydrofolate dehydrogenase  NADP   mitochondrial, EC 1.5.1.5
   NADP+ + 5 10 Methylenetetrahydrofolate ⇌ 5 10 Methenyltetrahydrofolate + Nicotinamide adenine dinucleotide phosphate reduced  (mitochondrion)
   Genes: MIS1 [YBR084W]

18. Tetrahydrofolate aminomethyltransferase  mitochondrial, EC 2.1.2.10
   H2O + 5 10 Methenyltetrahydrofolate → 5 Formyltetrahydrofolate + H  (mitochondrion)
   Genes: ((GCV1 [YDR019C] and GCV2 [YMR189W]) and GCV3 [YAL044C]) and (PDB1 [YBR221C] and PDA1 [YER178W])

19. 5 formethyltetrahydrofolate cyclo ligase  mitochondrial, EC 6.3.3.2
   5 Formyltetrahydrofolate + ATP → Phosphate + 5 10 Methenyltetrahydrofolate + ADP  (mitochondrion)

20. 5 formethyltetrahydrofolate cyclo ligase, EC 6.3.3.2
   5 Formyltetrahydrofolate + ATP → ADP + Phosphate + 5 10 Methenyltetrahydrofolate  (cytoplasm)
   Genes: FAU1 [YER183C]

Genes: MIS1, FOL1, GCV1, GCV2, GCV3, PDB1, PDA1, MTD1, DFR1, MET12, MET13, PHO8, RMA1, MET7, FOL3, ADE3, FAU1

Subsystem: Folate Metabolism